One subsystem of KBase model GCF_001262015.1, a genome-scale metabolic model of Prevotella fusca JCM 17724: 13 reactions and 13 genes.
The model file names no subsystems; reactions are grouped by the subsystem or pathway that their identifiers have in BiGG, VMH, KEGG or MetaCyc, so a group may be only a fragment of its pathway.

- H2O + Nicotinamide ribonucleotide -> Phosphate + N-Ribosylnicotinamide in the cytosol. Nicotinamide ribonucleotide phosphohydrolase (EC 3.1.3.5), encoded by ADJ77_RS04415 and ADJ77_RS02875 and ADJ77_RS04420.
- Phosphate + N-Ribosylnicotinamide <-> H+ + Nicotinamide + Ribose 1-phosphate in the cytosol. N-Ribosylnicotinamide:orthophosphate ribosyltransferase (EC 2.4.2.1), encoded by ADJ77_RS02890 and ADJ77_RS08710.
- H2O + Nicotinamide -> NH3 + Niacin in the cytosol. Nicotinamide amidohydrolase (EC 3.5.1.19, 3.5.1.4), encoded by ADJ77_RS01710.
- Phosphate + Nicotinate D-ribonucleoside <-> H+ + Niacin + Ribose 1-phosphate in the cytosol. Nicotinate D-ribonucleoside:orthophosphate ribosyltransferase (EC 2.4.2.1), encoded by ADJ77_RS02890 and ADJ77_RS08710.
- PPi + Nicotinate ribonucleotide <-> PRPP + Niacin in the cytosol. Nicotinate D-ribonucleotide:diphosphate phosphoribosyltransferase (EC 2.4.2.11), encoded by ADJ77_RS03155.
- H+ + PRPP + Quinolinate -> CO2 + PPi + Nicotinate ribonucleotide in the cytosol. Nicotinate-nucleotide:pyrophosphate phosphoribosyltransferase (carboxylating) (EC 2.4.2.19), encoded by ADJ77_RS08520.
- H2O + Nicotinate ribonucleotide -> Phosphate + Nicotinate D-ribonucleoside in the cytosol. Nicotinate D-ribonucleotide phosphohydrolase (EC 3.1.3.5), encoded by ADJ77_RS04415 and ADJ77_RS02875 and ADJ77_RS04420.
- ATP + Nicotinate ribonucleotide <-> PPi + Deamido-NAD in the cytosol. ATP:nicotinamide-nucleotide adenylyltransferase (EC 2.7.7.1, 2.7.7.18), encoded by ADJ77_RS05150.
- H2O + ATP + L-Glutamine + Deamido-NAD -> NAD + PPi + AMP + L-Glutamate + 2 H+ in the cytosol. Deamido-NAD+:L-glutamine amido-ligase (AMP-forming) (EC 6.3.5.1), encoded by ADJ77_RS10180.
- ATP + NH3 + Deamido-NAD -> NAD + PPi + AMP + 2 H+ in the cytosol. deamido-NAD+:ammonia ligase (AMP-forming) (EC 6.3.1.5, 6.3.5.1), encoded by ADJ77_RS10180.
- ATP + NAD <-> NADP + ADP + H+ in the cytosol. ATP:NAD+ 2'-phosphotransferase (EC 2.7.1.23), encoded by ADJ77_RS05635.
- O2 + L-Aspartate -> H2O2 + H+ + Iminoaspartate in the cytosol. L-aspartate:oxygen oxidoreductase (EC 1.4.3.16), encoded by ADJ77_RS08510.
- Glycerone-phosphate + Iminoaspartate -> 2 H2O + Phosphate + Quinolinate in the cytosol. glycerone phosphate:iminosuccinate alkyltransferase (cyclizing) (EC 2.5.1.72), encoded by ADJ77_RS08515.

Subsystem: Nicotinate and nicotinamide metabolism